Cardiolipin Biosynthesis CL(a-13:0/15:0/i-15:0/18:2(9Z,11Z)) (SMP0232180)

Organism: Homo sapiens
Category: Metabolite Pathway / Metabolic

Summary:
Cardiolipin (CL) is an important component of the inner mitochondrial membrane where it constitutes about 20% of the total lipid composition. It is essential for the optimal function of numerous enzymes that are involved in mitochondrial energy metabolism (Wikipedia). Cardiolipin biosynthesis occurs mainly in the mitochondria, but there also exists an alternative synthesis route for CDP-diacylglycerol that takes place in the endoplasmic reticulum. This second route may supplement this pathway. All membrane-localized enzymes are coloured dark green in the image. First, dihydroxyacetone phosphate (or glycerone phosphate) from glycolysis is used by the cytosolic enzyme glycerol-3-phosphate dehydrogenase [NAD(+)] to synthesize sn-glycerol 3-phosphate. Second, the mitochondrial outer membrane enzyme glycerol-3-phosphate acyltransferase esterifies an acyl-group to the sn-1 position of sn-glycerol 3-phosphate to form 1-acyl-sn-glycerol 3-phosphate (lysophosphatidic acid or LPA). Third, the enzyme 1-acyl-sn-glycerol-3-phosphate acyltransferase converts LPA into phosphatidic acid (PA or 1,2-diacyl-sn-glycerol 3-phosphate) by esterifying an acyl-group to the sn-2 position of the glycerol backbone. PA is then transferred to the inner mitochondrial membrane to continue cardiolipin synthesis. Fourth, magnesium-dependent phosphatidate cytidylyltransferase catalyzes the conversion of PA into CDP-diacylglycerol. Fifth, CDP-diacylglycerol--glycerol-3-phosphate 3-phosphatidyltransferase synthesizes phosphatidylglycerophosphate (PGP). Sixth, phosphatidylglycerophosphatase and protein-tyrosine phosphatase dephosphorylates PGP to form phosphatidylglycerol (PG). Last, cardiolipin synthase catalyzes the synthesis of cardiolipin by transferring a phosphatidyl group from a second CDP-diacylglycerol to PG. It requires a divalent metal cation cofactor.

Proteins:
Glycerol-3-phosphate dehydrogenase [NAD(+)], cytoplasmic (GPD1, P21695); 1-Acyl-sn-glycerol-3-phosphate acyltransferase epsilon (AGPAT5, Q9NUQ2); Phosphatidate cytidylyltransferase 2 (CDS2, O95674); CDP-diacylglycerol--glycerol-3-phosphate 3-phosphatidyltransferase, mitochondrial (PGS1, Q32NB8); Phosphatidylglycerophosphatase and protein-tyrosine phosphatase 1 (PTPMT1, Q8WUK0); Cardiolipin synthase (CRLS1, Q9UJA2); Glycerol-3-phosphate acyltransferase

Genes in the diagram:
GPAM

Metabolites:
Anteisotridecanoyl-CoA; CDP-DG(i-15:0/18:2(9Z,11Z)); Coenzyme A; Cytidine monophosphate; Cytidine triphosphate; Dihydroxyacetone phosphate; Glycerol 3-phosphate; Hydrogen Ion; LysoPA(a-13:0/0:0); NAD; NADH; Pentadecanoyl-CoA; PG(16:0/16:0); Phosphate; Pyrophosphate; Water

Reactions among these elements:
1. Dihydroxyacetone phosphate + NADH => Glycerol 3-phosphate + NAD; catalysed by Glycerol-3-phosphate dehydrogenase [NAD(+)], cytoplasmic (GPD1)
2. Anteisotridecanoyl-CoA + Glycerol 3-phosphate => Coenzyme A + LysoPA(a-13:0/0:0); catalysed by Glycerol-3-phosphate acyltransferase (GPAM)

References:
PMID 16678169, PMID 21173190, PMID 22409430, PMID 16460752, PMID 24549054, PMID 7772607, PMID 14702039, PMID 17974005